One subsystem of output_orthofinder_from_CFT073 (PaulineGHG/aucomana), a genome-scale metabolic model of an organism or community that the file does not name: 6 reactions and 1 gene.

reaction | equation | compartment | EC | gene rule | PMID
Methionine aminopeptidase | an N-terminal-L-methionyl-L-alanyl-[protein] + H2O => an N-terminal L-alanyl-[protein] + L-methionine | cytosol | - | EC042_0166 | -
Methionine aminopeptidase | an N-terminal-L-methionyl-L-cysteinyl-[protein] + H2O => an N-terminal L-cysteinyl-[protein] + L-methionine | cytosol | - | EC042_0166 | -
Methionine aminopeptidase | an N-terminal-L-methionyl-glycyl-[protein] + H2O => an N-terminal glycyl-[protein] + L-methionine | cytosol | - | EC042_0166 | -
Methionine aminopeptidase | an N-terminal-L-methionyl-L-seryl-[protein] + H2O => an N-terminal L-seryl-[protein] + L-methionine | cytosol | - | EC042_0166 | -
Methionine aminopeptidase | an N-terminal-L-methionyl-L-threonyl-[protein] + H2O => an N-terminal L-threonyl-[protein] + L-methionine | cytosol | - | EC042_0166 | -
Methionine aminopeptidase | an N-terminal-L-methionyl-L-valyl-[protein] + H2O => an N-terminal L-valyl-[protein] + L-methionine | cytosol | - | EC042_0166 | -

Subsystem: Ac/N-end rule pathway